Amino sugar and nucleotide sugar metabolism in Lacticaseibacillus casei
Subsystem of Lactobacillus casei strain N87 (Tjmoutinho/Lactobacillus), a genome-scale metabolic model of Lacticaseibacillus casei. It holds 17 reactions and 17 genes.
The model file names no subsystems; reactions are grouped by the subsystem or pathway that their identifiers have in BiGG, VMH, KEGG or MetaCyc, so a group may be only a fragment of its pathway.

1. ATP:L-arabinose 1-phosphotransferase, EC 2.7.1.46
   ATP + L-Arabinose <-> ADP + H+ + beta-L-Arabinose 1-phosphate  (cytosol)
   Genes: 1582__SBML_DOT.SBML_DOT__peg_._764

2. CDP-3,6-dideoxy-D-glucose 2-epimerase, EC 5.1.3.10
   CDPparatose <-> CDPtyvelose  (cytosol)
   Genes: 1582__SBML_DOT.SBML_DOT__peg_._2191

3. N-Acetyl-D-glucosamine 1-phosphate 1,6-phosphomutase, EC 5.4.2.3
   N-Acetyl-D-glucosamine 6-phosphate <-> N-Acetyl-D-glucosamine1-phosphate  (cytosol)
   Genes: 1582__SBML_DOT.SBML_DOT__peg_._1706

4. UTP:N-acetyl-alpha-D-glucosamine-1-phosphate uridylyltransferase, EC 2.7.7.23
   UTP + N-Acetyl-D-glucosamine1-phosphate <-> PPi + UDP-N-acetylglucosamine  (cytosol)
   Genes: (1582__SBML_DOT.SBML_DOT__peg_._901 and 1582__SBML_DOT.SBML_DOT__peg_._901) or 1582__SBML_DOT.SBML_DOT__peg_._2155

5. UDP-N-acetyl-D-glucosamine 2-epimerase, EC 3.2.1.183, 5.1.3.14
   H2O + UDP-N-acetylglucosamine -> UDP + N-Acetyl-D-mannosamine  (cytosol)
   Genes: 1582__SBML_DOT.SBML_DOT__peg_._2191

6. ATP:N-acyl-D-mannosamine 6-phosphotransferase, EC 2.7.1.60
   ATP + N-Acetyl-D-mannosamine <-> ADP + H+ + N-Acetylmannosamine 6-phosphate  (cytosol)
   Genes: 1582__SBML_DOT.SBML_DOT__peg_._779

7. N-Acetyl-D-glucosamine 6-phosphate 2-epimerase, EC 5.1.3.9
   N-Acetyl-D-glucosamine 6-phosphate <-> N-Acetylmannosamine 6-phosphate  (cytosol)
   Genes: 1582__SBML_DOT.SBML_DOT__peg_._2212

8. UDP-N-acetyl-D-glucosamine 4-epimerase, EC 5.1.3.2, 5.1.3.7
   UDP-N-acetylglucosamine <-> UDP-N-acetyl-D-galactosamine  (cytosol)
   Genes: 1582__SBML_DOT.SBML_DOT__peg_._1029 or 1582__SBML_DOT.SBML_DOT__peg_._2134

9. UDP-N-acetyl-D-glucosamine 2-epimerase, EC 5.1.3.14
   UDP-N-acetylglucosamine <-> UDP-N-acetyl-D-mannosamine  (cytosol)
   Genes: 1582__SBML_DOT.SBML_DOT__peg_._2191

10. Phosphoenolpyruvate:UDP-N-acetyl-D-glucosamine 1-carboxyvinyl-transferase, EC 2.5.1.7
   UDP-N-acetylglucosamine + Phosphoenolpyruvate <-> Phosphate + UDP-N-acetylglucosamine enolpyruvate  (cytosol)
   Genes: 1582__SBML_DOT.SBML_DOT__peg_._916

11. UDP-N-acetylmuramate:NADP+ oxidoreductase, EC 1.1.1.158, 1.3.1.98
   NADP + UDP-MurNAc <-> NADPH + H+ + UDP-N-acetylglucosamine enolpyruvate  (cytosol)
   Genes: 1582__SBML_DOT.SBML_DOT__peg_._2305

12. N-Acetyl-D-glucosamine-6-phosphate amidohydrolase, EC 3.5.1.25
   H2O + N-Acetyl-D-glucosamine 6-phosphate <-> Acetate + D-Glucosamine phosphate  (cytosol)
   Genes: 1582__SBML_DOT.SBML_DOT__peg_._1408

13. D-glucosamine-6-phosphate aminohydrolase (ketol isomerizing), EC 3.5.99.6
   H2O + D-Glucosamine phosphate -> NH3 + D-fructose-6-phosphate  (cytosol)
   Genes: 1582__SBML_DOT.SBML_DOT__peg_._498

14. D-Glucosamine 1-phosphate 1,6-phosphomutase, EC 5.4.2.10
   D-Glucosamine1-phosphate <-> D-Glucosamine phosphate  (cytosol)
   Genes: 1582__SBML_DOT.SBML_DOT__peg_._2261 or 1582__SBML_DOT.SBML_DOT__peg_._2321

15. UDP-glucose 4,6-hydro-lyase (UDP-4-dehydro-6-deoxy-D-glucose-forming), EC 4.2.1.76
   UDP-glucose <-> H2O + UDP-4-oxo-6-deoxy-D-glucose  (cytosol)
   Genes: 1582__SBML_DOT.SBML_DOT__peg_._422

16. Acetyl-CoA:D-glucosamine-1-phosphate N-acetyltransferase, EC 2.3.1.157
   Acetyl-CoA + D-Glucosamine1-phosphate -> CoA + H+ + N-Acetyl-D-glucosamine1-phosphate  (cytosol)
   Genes: 1582__SBML_DOT.SBML_DOT__peg_._901 and 1582__SBML_DOT.SBML_DOT__peg_._901

17. ATP:D-galacturonate 1-phosphotransferase, EC 2.7.1.44
   ATP + D-Galacturonate <-> ADP + H+ + D-Galacturonate 1-phosphate  (cytosol)
   Genes: 1582__SBML_DOT.SBML_DOT__peg_._1275